Reactions with no subsystem in Saccharomyces cerevisiae S288C (part 62 of 103)
Subsystem of RBA model of TFA model of The Consensus Genome-Scale Metabolic Model of Yeast (SchubertP/DeleteriousGenes), a genome-scale metabolic model of Saccharomyces cerevisiae S288C. It holds 8844 reactions and 1384 genes.

- 0.029 Ala-tRNA(Ala) + 1.178 GTP + 1.767 H2O + 0.005 Cys-tRNA(Cys) + 0.042 Asp-tRNA(Asp) + 0.05 Glu-tRNA(Glu) + 0.036 Phe-tRNA(Phe) + 0.033 Gly-tRNA(Gly) + 0.014 His-tRNA(His) + 0.034 Ile-tRNA(Ile) + 0.044 Lys-tRNA(Lys) + 0.038 Leu-tRNA(Leu) + 0.01 Met-tRNA(Met) + 0.036 Asn-tRNA(Asn) + 0.03 Pro-tRNA(Pro) + 0.011 Gln-tRNA(Gln) + 0.03 Arg-tRNA(Arg) + 0.05 Ser-tRNA(Ser) + 0.029 Thr-tRNA(Thr) + 0.021 Val-tRNA(Val) + 0.02 Trp-tRNA(Trp) + 0.027 Tyr-tRNA(Tyr) + 0.589 ATP → 0.029 tRNA(Ala) + 1.178 GDP + 1.767 phosphate + 2.356 H+ + 0.005 tRNA(Cys) + 0.042 tRNA(Asp) + 0.05 tRNA(Glu) + 0.036 tRNA(Phe) + 0.033 tRNA(Gly) + 0.014 tRNA(His) + 0.034 tRNA(Ile) + 0.044 tRNA(Lys) + 0.038 tRNA(Leu) + 0.01 tRNA(Met) + 0.036 tRNA(Asn) + 0.03 tRNA(Pro) + 0.011 tRNA(Gln) + 0.03 tRNA(Arg) + 0.05 tRNA(Ser) + 0.029 tRNA(Thr) + 0.021 tRNA(Val) + 0.02 tRNA(Trp) + 0.027 tRNA(Tyr) + 0.589 capacity pm_translation + 0.589 ADP + 0.02945 capacity pm_folding + macromolecule YJL221C (P0CW41) in the cytoplasm. production reaction for YJL221C (µmol), no gene assigned.
- macromolecule YJL221C (P0CW41) [cytoplasm] + 15.21 fwd efficiency MALT_iso6_enzyme [cytoplasm] → 0.589 compartment density for c [cytoplasm] + 0.589 compartment density for cell [cell]. MALT_iso6_enzyme concentration (µmol), encoded by IMA4 [YJL221C].
- 0.043 Ala-tRNA(Ala) [cytoplasm] + 1.204 GTP [cytoplasm] + 1.806 H2O [cytoplasm] + 0.014 Cys-tRNA(Cys) [cytoplasm] + 0.031 Asp-tRNA(Asp) [cytoplasm] + 0.016 Glu-tRNA(Glu) [cytoplasm] + 0.034 Phe-tRNA(Phe) [cytoplasm] + 0.044 Gly-tRNA(Gly) [cytoplasm] + 0.008 His-tRNA(His) [cytoplasm] + 0.051 Ile-tRNA(Ile) [cytoplasm] + 0.024 Lys-tRNA(Lys) [cytoplasm] + 0.072 Leu-tRNA(Leu) [cytoplasm] + 0.013 Met-tRNA(Met) [cytoplasm] + 0.029 Asn-tRNA(Asn) [cytoplasm] + 0.029 Pro-tRNA(Pro) [cytoplasm] + 0.01 Gln-tRNA(Gln) [cytoplasm] + 0.028 Arg-tRNA(Arg) [cytoplasm] + 0.054 Ser-tRNA(Ser) [cytoplasm] + 0.043 Thr-tRNA(Thr) [cytoplasm] + 0.042 Val-tRNA(Val) [cytoplasm] + 0.005 Trp-tRNA(Trp) [cytoplasm] + 0.012 Tyr-tRNA(Tyr) [cytoplasm] + 0.602 ATP [cytoplasm] → 0.043 tRNA(Ala) [cytoplasm] + 1.204 GDP [cytoplasm] + 1.806 phosphate [cytoplasm] + 2.408 H+ [cytoplasm] + 0.014 tRNA(Cys) [cytoplasm] + 0.031 tRNA(Asp) [cytoplasm] + 0.016 tRNA(Glu) [cytoplasm] + 0.034 tRNA(Phe) [cytoplasm] + 0.044 tRNA(Gly) [cytoplasm] + 0.008 tRNA(His) [cytoplasm] + 0.051 tRNA(Ile) [cytoplasm] + 0.024 tRNA(Lys) [cytoplasm] + 0.072 tRNA(Leu) [cytoplasm] + 0.013 tRNA(Met) [cytoplasm] + 0.029 tRNA(Asn) [cytoplasm] + 0.029 tRNA(Pro) [cytoplasm] + 0.01 tRNA(Gln) [cytoplasm] + 0.028 tRNA(Arg) [cytoplasm] + 0.054 tRNA(Ser) [cytoplasm] + 0.043 tRNA(Thr) [cytoplasm] + 0.042 tRNA(Val) [cytoplasm] + 0.005 tRNA(Trp) [cytoplasm] + 0.012 tRNA(Tyr) [cytoplasm] + 0.602 capacity pm_translation [cytoplasm] + 0.602 ADP [cytoplasm] + 0.0301 capacity pm_folding [cytoplasm] + macromolecule YJR001W (P47082) [vacuole]. production reaction for YJR001W (µmol), no gene assigned.
- macromolecule YJR001W (P47082) [vacuole] + 45 fwd efficiency TYRt6_iso2_enzyme [cytoplasm] → 0.602 compartment density for v [vacuole] + 0.602 compartment density for cell [cell]. TYRt6_iso2_enzyme concentration (µmol), encoded by AVT1 [YJR001W].
- macromolecule YJR001W (P47082) [vacuole] + 45 fwd efficiency ASNt6_enzyme [cytoplasm] → 0.602 compartment density for v [vacuole] + 0.602 compartment density for cell [cell]. ASNt6_enzyme concentration (µmol), encoded by AVT1 [YJR001W].
- macromolecule YJR001W (P47082) [vacuole] + 45 fwd efficiency ILEt6_enzyme [cytoplasm] → 0.602 compartment density for v [vacuole] + 0.602 compartment density for cell [cell]. ILEt6_enzyme concentration (µmol), encoded by AVT1 [YJR001W].
- macromolecule YJR001W (P47082) [vacuole] + 45 fwd efficiency GLNt6_enzyme [cytoplasm] → 0.602 compartment density for v [vacuole] + 0.602 compartment density for cell [cell]. GLNt6_enzyme concentration (µmol), encoded by AVT1 [YJR001W].
- macromolecule YJR001W (P47082) [vacuole] + 45 fwd efficiency LEUt6_enzyme [cytoplasm] → 0.602 compartment density for v [vacuole] + 0.602 compartment density for cell [cell]. LEUt6_enzyme concentration (µmol), encoded by AVT1 [YJR001W].
- 0.033 Ala-tRNA(Ala) + 0.664 GTP + 0.996 H2O + 0.002 Cys-tRNA(Cys) + 0.024 Asp-tRNA(Asp) + 0.015 Glu-tRNA(Glu) + 0.011 Phe-tRNA(Phe) + 0.025 Gly-tRNA(Gly) + 0.008 His-tRNA(His) + 0.02 Ile-tRNA(Ile) + 0.026 Lys-tRNA(Lys) + 0.021 Leu-tRNA(Leu) + 0.008 Met-tRNA(Met) + 0.014 Asn-tRNA(Asn) + 0.011 Pro-tRNA(Pro) + 0.006 Gln-tRNA(Gln) + 0.011 Arg-tRNA(Arg) + 0.025 Ser-tRNA(Ser) + 0.023 Thr-tRNA(Thr) + 0.036 Val-tRNA(Val) + 0.003 Trp-tRNA(Trp) + 0.01 Tyr-tRNA(Tyr) + 0.332 ATP → 0.033 tRNA(Ala) + 0.664 GDP + 0.996 phosphate + 1.328 H+ + 0.002 tRNA(Cys) + 0.024 tRNA(Asp) + 0.015 tRNA(Glu) + 0.011 tRNA(Phe) + 0.025 tRNA(Gly) + 0.008 tRNA(His) + 0.02 tRNA(Ile) + 0.026 tRNA(Lys) + 0.021 tRNA(Leu) + 0.008 tRNA(Met) + 0.014 tRNA(Asn) + 0.011 tRNA(Pro) + 0.006 tRNA(Gln) + 0.011 tRNA(Arg) + 0.025 tRNA(Ser) + 0.023 tRNA(Thr) + 0.036 tRNA(Val) + 0.003 tRNA(Trp) + 0.01 tRNA(Tyr) + 0.332 capacity pm_translation + 0.332 ADP + 0.0166 capacity pm_folding + macromolecule YJR009C (P00358) in the cytoplasm. production reaction for YJR009C (µmol), no gene assigned.
- macromolecule YJR009C (P00358) [cytoplasm] + 145.513 fwd efficiency GAPD_iso3_enzyme [cytoplasm] + 145.513 rev efficiency GAPD_iso3_enzyme [cytoplasm] → 0.332 compartment density for c [cytoplasm] + 0.332 compartment density for cell [cell]. GAPD_iso3_enzyme concentration (µmol), encoded by TDH2 [YJR009C].
- 0.031 Ala-tRNA(Ala) + 1.022 GTP + 1.533 H2O + 0.001 Cys-tRNA(Cys) + 0.036 Asp-tRNA(Asp) + 0.032 Glu-tRNA(Glu) + 0.022 Phe-tRNA(Phe) + 0.034 Gly-tRNA(Gly) + 0.014 His-tRNA(His) + 0.039 Ile-tRNA(Ile) + 0.022 Lys-tRNA(Lys) + 0.052 Leu-tRNA(Leu) + 0.005 Met-tRNA(Met) + 0.021 Asn-tRNA(Asn) + 0.03 Pro-tRNA(Pro) + 0.023 Gln-tRNA(Gln) + 0.032 Arg-tRNA(Arg) + 0.032 Ser-tRNA(Ser) + 0.024 Thr-tRNA(Thr) + 0.036 Val-tRNA(Val) + 0.006 Trp-tRNA(Trp) + 0.019 Tyr-tRNA(Tyr) + 0.511 ATP → 0.031 tRNA(Ala) + 1.022 GDP + 1.533 phosphate + 2.044 H+ + 0.001 tRNA(Cys) + 0.036 tRNA(Asp) + 0.032 tRNA(Glu) + 0.022 tRNA(Phe) + 0.034 tRNA(Gly) + 0.014 tRNA(His) + 0.039 tRNA(Ile) + 0.022 tRNA(Lys) + 0.052 tRNA(Leu) + 0.005 tRNA(Met) + 0.021 tRNA(Asn) + 0.03 tRNA(Pro) + 0.023 tRNA(Gln) + 0.032 tRNA(Arg) + 0.032 tRNA(Ser) + 0.024 tRNA(Thr) + 0.036 tRNA(Val) + 0.006 tRNA(Trp) + 0.019 tRNA(Tyr) + 0.511 capacity pm_translation + 0.511 ADP + 0.02555 capacity pm_folding + macromolecule YJR010W (P08536) in the cytoplasm. production reaction for YJR010W (µmol), no gene assigned.
- 2 macromolecule YJR010W (P08536) [cytoplasm] + 11.9678 fwd efficiency SADT_enzyme [cytoplasm] → 1.022 compartment density for c [cytoplasm] + 1.022 compartment density for cell [cell]. SADT_enzyme concentration (µmol), encoded by MET3 [YJR010W].
- 0.016 Ala-tRNA(Ala) [cytoplasm] + 0.806 GTP [cytoplasm] + 1.209 H2O [cytoplasm] + 0.006 Cys-tRNA(Cys) [cytoplasm] + 0.011 Asp-tRNA(Asp) [cytoplasm] + 0.011 Glu-tRNA(Glu) [cytoplasm] + 0.032 Phe-tRNA(Phe) [cytoplasm] + 0.026 Gly-tRNA(Gly) [cytoplasm] + 0.008 His-tRNA(His) [cytoplasm] + 0.03 Ile-tRNA(Ile) [cytoplasm] + 0.018 Lys-tRNA(Lys) [cytoplasm] + 0.058 Leu-tRNA(Leu) [cytoplasm] + 0.007 Met-tRNA(Met) [cytoplasm] + 0.021 Asn-tRNA(Asn) [cytoplasm] + 0.013 Pro-tRNA(Pro) [cytoplasm] + 0.013 Gln-tRNA(Gln) [cytoplasm] + 0.015 Arg-tRNA(Arg) [cytoplasm] + 0.02 Ser-tRNA(Ser) [cytoplasm] + 0.028 Thr-tRNA(Thr) [cytoplasm] + 0.027 Val-tRNA(Val) [cytoplasm] + 0.013 Trp-tRNA(Trp) [cytoplasm] + 0.03 Tyr-tRNA(Tyr) [cytoplasm] + 0.403 ATP [cytoplasm] → 0.016 tRNA(Ala) [cytoplasm] + 0.806 GDP [cytoplasm] + 1.209 phosphate [cytoplasm] + 1.612 H+ [cytoplasm] + 0.006 tRNA(Cys) [cytoplasm] + 0.011 tRNA(Asp) [cytoplasm] + 0.011 tRNA(Glu) [cytoplasm] + 0.032 tRNA(Phe) [cytoplasm] + 0.026 tRNA(Gly) [cytoplasm] + 0.008 tRNA(His) [cytoplasm] + 0.03 tRNA(Ile) [cytoplasm] + 0.018 tRNA(Lys) [cytoplasm] + 0.058 tRNA(Leu) [cytoplasm] + 0.007 tRNA(Met) [cytoplasm] + 0.021 tRNA(Asn) [cytoplasm] + 0.013 tRNA(Pro) [cytoplasm] + 0.013 tRNA(Gln) [cytoplasm] + 0.015 tRNA(Arg) [cytoplasm] + 0.02 tRNA(Ser) [cytoplasm] + 0.028 tRNA(Thr) [cytoplasm] + 0.027 tRNA(Val) [cytoplasm] + 0.013 tRNA(Trp) [cytoplasm] + 0.03 tRNA(Tyr) [cytoplasm] + 0.403 capacity pm_translation [cytoplasm] + 0.403 ADP [cytoplasm] + 0.02015 capacity pm_folding [cytoplasm] + macromolecule YJR013W (P47088) [endoplasmic reticulum]. production reaction for YJR013W (µmol), no gene assigned.
- 0.048 Ala-tRNA(Ala) [cytoplasm] + 1.17 GTP [cytoplasm] + 2.34 H2O [cytoplasm] + 0.01 Cys-tRNA(Cys) [cytoplasm] + 0.025 Asp-tRNA(Asp) [cytoplasm] + 0.036 Glu-tRNA(Glu) [cytoplasm] + 0.016 Phe-tRNA(Phe) [cytoplasm] + 0.064 Gly-tRNA(Gly) [cytoplasm] + 0.012 His-tRNA(His) [cytoplasm] + 0.041 Ile-tRNA(Ile) [cytoplasm] + 0.042 Lys-tRNA(Lys) [cytoplasm] + 0.042 Leu-tRNA(Leu) [cytoplasm] + 0.023 Met-tRNA(Met) [cytoplasm] + 0.024 Asn-tRNA(Asn) [cytoplasm] + 0.03 Pro-tRNA(Pro) [cytoplasm] + 0.016 Gln-tRNA(Gln) [cytoplasm] + 0.021 Arg-tRNA(Arg) [cytoplasm] + 0.045 Ser-tRNA(Ser) [cytoplasm] + 0.033 Thr-tRNA(Thr) [cytoplasm] + 0.034 Val-tRNA(Val) [cytoplasm] + 0.003 Trp-tRNA(Trp) [cytoplasm] + 0.02 Tyr-tRNA(Tyr) [cytoplasm] + 0.001 [2Fe-2S] iron-sulfur cluster [cytoplasm] + 0.001 Mg(2+) [cytoplasm] + 1.17 ATP [cytoplasm] + 0.585 ATP [mitochondrion] + 0.585 H2O [mitochondrion] → 0.048 tRNA(Ala) [cytoplasm] + 1.17 GDP [cytoplasm] + 2.34 phosphate [cytoplasm] + 2.925 H+ [cytoplasm] + 0.01 tRNA(Cys) [cytoplasm] + 0.025 tRNA(Asp) [cytoplasm] + 0.036 tRNA(Glu) [cytoplasm] + 0.016 tRNA(Phe) [cytoplasm] + 0.064 tRNA(Gly) [cytoplasm] + 0.012 tRNA(His) [cytoplasm] + 0.041 tRNA(Ile) [cytoplasm] + 0.042 tRNA(Lys) [cytoplasm] + 0.042 tRNA(Leu) [cytoplasm] + 0.023 tRNA(Met) [cytoplasm] + 0.024 tRNA(Asn) [cytoplasm] + 0.03 tRNA(Pro) [cytoplasm] + 0.016 tRNA(Gln) [cytoplasm] + 0.021 tRNA(Arg) [cytoplasm] + 0.045 tRNA(Ser) [cytoplasm] + 0.033 tRNA(Thr) [cytoplasm] + 0.034 tRNA(Val) [cytoplasm] + 0.003 tRNA(Trp) [cytoplasm] + 0.02 tRNA(Tyr) [cytoplasm] + 0.585 capacity pm_translation [cytoplasm] + 1.17 ADP [cytoplasm] + 0.02925 capacity pm_folding [cytoplasm] + 0.02925 capacity pm_tom_translocation [cytoplasm] + 0.585 ADP [mitochondrion] + 0.585 phosphate [mitochondrion] + 0.585 H+ [mitochondrion] + 0.02925 capacity pm_tim23_translocation [cytoplasm] + macromolecule YJR016C (P39522) [mitochondrion]. production reaction for YJR016C (µmol), no gene assigned.
- macromolecule YJR016C (P39522) [mitochondrion] + 53.1997 fwd efficiency DHAD2m_enzyme [cytoplasm] → 0.585 compartment density for m [mitochondrion] + 0.585 compartment density for cell [cell]. DHAD2m_enzyme concentration (µmol), encoded by ILV3 [YJR016C].
- macromolecule YJR016C (P39522) [mitochondrion] + 53.1997 fwd efficiency DHAD1m_enzyme [cytoplasm] → 0.585 compartment density for m [mitochondrion] + 0.585 compartment density for cell [cell]. DHAD1m_enzyme concentration (µmol), encoded by ILV3 [YJR016C].
- 0.018 Ala-tRNA(Ala) [cytoplasm] + 0.698 GTP [cytoplasm] + 1.047 H2O [cytoplasm] + 0.001 Cys-tRNA(Cys) [cytoplasm] + 0.018 Asp-tRNA(Asp) [cytoplasm] + 0.014 Glu-tRNA(Glu) [cytoplasm] + 0.02 Phe-tRNA(Phe) [cytoplasm] + 0.015 Gly-tRNA(Gly) [cytoplasm] + 0.02 His-tRNA(His) [cytoplasm] + 0.016 Ile-tRNA(Ile) [cytoplasm] + 0.021 Lys-tRNA(Lys) [cytoplasm] + 0.032 Leu-tRNA(Leu) [cytoplasm] + 0.008 Met-tRNA(Met) [cytoplasm] + 0.011 Asn-tRNA(Asn) [cytoplasm] + 0.021 Pro-tRNA(Pro) [cytoplasm] + 0.017 Gln-tRNA(Gln) [cytoplasm] + 0.015 Arg-tRNA(Arg) [cytoplasm] + 0.036 Ser-tRNA(Ser) [cytoplasm] + 0.019 Thr-tRNA(Thr) [cytoplasm] + 0.021 Val-tRNA(Val) [cytoplasm] + 0.003 Trp-tRNA(Trp) [cytoplasm] + 0.023 Tyr-tRNA(Tyr) [cytoplasm] + 0.349 ATP [cytoplasm] → 0.018 tRNA(Ala) [cytoplasm] + 0.698 GDP [cytoplasm] + 1.047 phosphate [cytoplasm] + 1.396 H+ [cytoplasm] + 0.001 tRNA(Cys) [cytoplasm] + 0.018 tRNA(Asp) [cytoplasm] + 0.014 tRNA(Glu) [cytoplasm] + 0.02 tRNA(Phe) [cytoplasm] + 0.015 tRNA(Gly) [cytoplasm] + 0.02 tRNA(His) [cytoplasm] + 0.016 tRNA(Ile) [cytoplasm] + 0.021 tRNA(Lys) [cytoplasm] + 0.032 tRNA(Leu) [cytoplasm] + 0.008 tRNA(Met) [cytoplasm] + 0.011 tRNA(Asn) [cytoplasm] + 0.021 tRNA(Pro) [cytoplasm] + 0.017 tRNA(Gln) [cytoplasm] + 0.015 tRNA(Arg) [cytoplasm] + 0.036 tRNA(Ser) [cytoplasm] + 0.019 tRNA(Thr) [cytoplasm] + 0.021 tRNA(Val) [cytoplasm] + 0.003 tRNA(Trp) [cytoplasm] + 0.023 tRNA(Tyr) [cytoplasm] + 0.349 capacity pm_translation [cytoplasm] + 0.349 ADP [cytoplasm] + 0.01745 capacity pm_folding [cytoplasm] + macromolecule YJR019C (P41903) [peroxisome]. production reaction for YJR019C (µmol), no gene assigned.
- macromolecule YJR019C (P41903) [peroxisome] + 20.952 fwd efficiency r_2235_enzyme [cytoplasm] → 0.349 compartment density for p [peroxisome] + 0.349 compartment density for cell [cell]. r_2235_enzyme concentration (µmol), encoded by TES1 [YJR019C].
- macromolecule YJR019C (P41903) [peroxisome] + 20.952 fwd efficiency PTE11x_enzyme [cytoplasm] → 0.349 compartment density for p [peroxisome] + 0.349 compartment density for cell [cell]. PTE11x_enzyme concentration (µmol), encoded by TES1 [YJR019C].
- macromolecule YJR019C (P41903) [peroxisome] + 20.952 fwd efficiency PTE7x_enzyme [cytoplasm] → 0.349 compartment density for p [peroxisome] + 0.349 compartment density for cell [cell]. PTE7x_enzyme concentration (µmol), encoded by TES1 [YJR019C].
- macromolecule YJR019C (P41903) [peroxisome] + 20.952 fwd efficiency PTE2x_enzyme [cytoplasm] → 0.349 compartment density for p [peroxisome] + 0.349 compartment density for cell [cell]. PTE2x_enzyme concentration (µmol), encoded by TES1 [YJR019C].
- macromolecule YJR019C (P41903) [peroxisome] + 29.754 fwd efficiency r_2232_enzyme [cytoplasm] → 0.349 compartment density for p [peroxisome] + 0.349 compartment density for cell [cell]. r_2232_enzyme concentration (µmol), encoded by TES1 [YJR019C].
- macromolecule YJR019C (P41903) [peroxisome] + 20.952 fwd efficiency PTE8x_enzyme [cytoplasm] → 0.349 compartment density for p [peroxisome] + 0.349 compartment density for cell [cell]. PTE8x_enzyme concentration (µmol), encoded by TES1 [YJR019C].
- macromolecule YJR019C (P41903) [peroxisome] + 20.952 fwd efficiency HXCOAx_enzyme [cytoplasm] → 0.349 compartment density for p [peroxisome] + 0.349 compartment density for cell [cell]. HXCOAx_enzyme concentration (µmol), encoded by TES1 [YJR019C].
- macromolecule YJR019C (P41903) [peroxisome] + 20.952 fwd efficiency PTE9x_enzyme [cytoplasm] → 0.349 compartment density for p [peroxisome] + 0.349 compartment density for cell [cell]. PTE9x_enzyme concentration (µmol), encoded by TES1 [YJR019C].
- macromolecule YJR019C (P41903) [peroxisome] + 20.952 fwd efficiency r_2234_enzyme [cytoplasm] → 0.349 compartment density for p [peroxisome] + 0.349 compartment density for cell [cell]. r_2234_enzyme concentration (µmol), encoded by TES1 [YJR019C].
- macromolecule YJR019C (P41903) [peroxisome] + 20.952 fwd efficiency r_0844_enzyme [cytoplasm] → 0.349 compartment density for p [peroxisome] + 0.349 compartment density for cell [cell]. r_0844_enzyme concentration (µmol), encoded by TES1 [YJR019C].
- 0.017 Ala-tRNA(Ala) + 0.488 GTP + 0.732 H2O + 0.009 Cys-tRNA(Cys) + 0.017 Asp-tRNA(Asp) + 0.012 Glu-tRNA(Glu) + 0.011 Phe-tRNA(Phe) + 0.013 Gly-tRNA(Gly) + 0.009 His-tRNA(His) + 0.024 Ile-tRNA(Ile) + 0.021 Lys-tRNA(Lys) + 0.019 Leu-tRNA(Leu) + 0.009 Met-tRNA(Met) + 0.01 Asn-tRNA(Asn) + 0.017 Pro-tRNA(Pro) + 0.008 Gln-tRNA(Gln) + 0.004 Arg-tRNA(Arg) + 0.012 Ser-tRNA(Ser) + 0.012 Thr-tRNA(Thr) + 0.009 Val-tRNA(Val) + 0.002 Trp-tRNA(Trp) + 0.009 Tyr-tRNA(Tyr) + 0.001 Zn(2+) + 0.244 ATP → 0.017 tRNA(Ala) + 0.488 GDP + 0.732 phosphate + 0.976 H+ + 0.009 tRNA(Cys) + 0.017 tRNA(Asp) + 0.012 tRNA(Glu) + 0.011 tRNA(Phe) + 0.013 tRNA(Gly) + 0.009 tRNA(His) + 0.024 tRNA(Ile) + 0.021 tRNA(Lys) + 0.019 tRNA(Leu) + 0.009 tRNA(Met) + 0.01 tRNA(Asn) + 0.017 tRNA(Pro) + 0.008 tRNA(Gln) + 0.004 tRNA(Arg) + 0.012 tRNA(Ser) + 0.012 tRNA(Thr) + 0.009 tRNA(Val) + 0.002 tRNA(Trp) + 0.009 tRNA(Tyr) + 0.244 capacity pm_translation + 0.244 ADP + 0.0122 capacity pm_folding + macromolecule YJR024C (P47095) in the cytoplasm. production reaction for YJR024C (µmol), no gene assigned.
- macromolecule YJR024C (P47095) [cytoplasm] + 4.89207 fwd efficiency MDRPD_enzyme [cytoplasm] → 0.244 compartment density for c [cytoplasm] + 0.244 compartment density for cell [cell]. MDRPD_enzyme concentration (µmol), encoded by MDE1 [YJR024C].
- 0.004 Ala-tRNA(Ala) + 0.354 GTP + 0.531 H2O + 0.005 Cys-tRNA(Cys) + 0.011 Asp-tRNA(Asp) + 0.014 Glu-tRNA(Glu) + 0.007 Phe-tRNA(Phe) + 0.013 Gly-tRNA(Gly) + 0.006 His-tRNA(His) + 0.011 Ile-tRNA(Ile) + 0.012 Lys-tRNA(Lys) + 0.013 Leu-tRNA(Leu) + 0.004 Met-tRNA(Met) + 0.013 Asn-tRNA(Asn) + 0.012 Pro-tRNA(Pro) + 0.006 Gln-tRNA(Gln) + 0.007 Arg-tRNA(Arg) + 0.006 Ser-tRNA(Ser) + 0.01 Thr-tRNA(Thr) + 0.014 Val-tRNA(Val) + 0.003 Trp-tRNA(Trp) + 0.006 Tyr-tRNA(Tyr) + 0.001 iron(2+) + 0.177 ATP → 0.004 tRNA(Ala) + 0.354 GDP + 0.531 phosphate + 0.708 H+ + 0.005 tRNA(Cys) + 0.011 tRNA(Asp) + 0.014 tRNA(Glu) + 0.007 tRNA(Phe) + 0.013 tRNA(Gly) + 0.006 tRNA(His) + 0.011 tRNA(Ile) + 0.012 tRNA(Lys) + 0.013 tRNA(Leu) + 0.004 tRNA(Met) + 0.013 tRNA(Asn) + 0.012 tRNA(Pro) + 0.006 tRNA(Gln) + 0.007 tRNA(Arg) + 0.006 tRNA(Ser) + 0.01 tRNA(Thr) + 0.014 tRNA(Val) + 0.003 tRNA(Trp) + 0.006 tRNA(Tyr) + 0.177 capacity pm_translation + 0.177 ADP + 0.00885 capacity pm_folding + macromolecule YJR025C (P47096) in the cytoplasm. production reaction for YJR025C (µmol), no gene assigned.
- macromolecule YJR025C (P47096) [cytoplasm] + 10.404 fwd efficiency 3HAO_enzyme [cytoplasm] → 0.177 compartment density for c [cytoplasm] + 0.177 compartment density for cell [cell]. 3HAO_enzyme concentration (µmol), encoded by BNA1 [YJR025C].
- 0.049 Ala-tRNA(Ala) [cytoplasm] + 1.558 GTP [cytoplasm] + 5.453 H2O [cytoplasm] + 0.014 Cys-tRNA(Cys) [cytoplasm] + 0.024 Asp-tRNA(Asp) [cytoplasm] + 0.052 Glu-tRNA(Glu) [cytoplasm] + 0.05 Phe-tRNA(Phe) [cytoplasm] + 0.05 Gly-tRNA(Gly) [cytoplasm] + 0.013 His-tRNA(His) [cytoplasm] + 0.068 Ile-tRNA(Ile) [cytoplasm] + 0.043 Lys-tRNA(Lys) [cytoplasm] + 0.078 Leu-tRNA(Leu) [cytoplasm] + 0.017 Met-tRNA(Met) [cytoplasm] + 0.035 Asn-tRNA(Asn) [cytoplasm] + 0.022 Pro-tRNA(Pro) [cytoplasm] + 0.016 Gln-tRNA(Gln) [cytoplasm] + 0.031 Arg-tRNA(Arg) [cytoplasm] + 0.058 Ser-tRNA(Ser) [cytoplasm] + 0.057 Thr-tRNA(Thr) [cytoplasm] + 0.06 Val-tRNA(Val) [cytoplasm] + 0.012 Trp-tRNA(Trp) [cytoplasm] + 0.03 Tyr-tRNA(Tyr) [cytoplasm] + 3.895 ATP [cytoplasm] + 0.001 GPI anchored protein (1 short and 1 long chain FAs) [endoplasmic reticulum] + 0.002 protein N-glycosylated [cell envelope] → 0.049 tRNA(Ala) [cytoplasm] + 1.558 GDP [cytoplasm] + 5.453 phosphate [cytoplasm] + 6.232 H+ [cytoplasm] + 0.014 tRNA(Cys) [cytoplasm] + 0.024 tRNA(Asp) [cytoplasm] + 0.052 tRNA(Glu) [cytoplasm] + 0.05 tRNA(Phe) [cytoplasm] + 0.05 tRNA(Gly) [cytoplasm] + 0.013 tRNA(His) [cytoplasm] + 0.068 tRNA(Ile) [cytoplasm] + 0.043 tRNA(Lys) [cytoplasm] + 0.078 tRNA(Leu) [cytoplasm] + 0.017 tRNA(Met) [cytoplasm] + 0.035 tRNA(Asn) [cytoplasm] + 0.022 tRNA(Pro) [cytoplasm] + 0.016 tRNA(Gln) [cytoplasm] + 0.031 tRNA(Arg) [cytoplasm] + 0.058 tRNA(Ser) [cytoplasm] + 0.057 tRNA(Thr) [cytoplasm] + 0.06 tRNA(Val) [cytoplasm] + 0.012 tRNA(Trp) [cytoplasm] + 0.03 tRNA(Tyr) [cytoplasm] + 0.779 capacity pm_translation [cytoplasm] + 3.895 ADP [cytoplasm] + 0.03895 capacity pm_folding [cytoplasm] + 0.003 protein [endoplasmic reticulum] + 0.779 capacity pm_secretion [cytoplasm] + macromolecule YJR040W (P37020) [cell envelope]. production reaction for YJR040W (µmol), no gene assigned.
- macromolecule YJR040W (P37020) [cell envelope] + 18.4678 fwd efficiency Clt_iso1_enzyme [cytoplasm] + 6.65358 rev efficiency Clt_iso1_enzyme [cytoplasm] → 0.779 compartment density for ce [cell envelope] + 0.779 compartment density for cell [cell]. Clt_iso1_enzyme concentration (µmol), encoded by GEF1 [YJR040W].
- macromolecule YJR040W (P37020) [cell envelope] + 45 fwd efficiency tx_cl_g2c_enzyme [cytoplasm] + 45 rev efficiency tx_cl_g2c_enzyme [cytoplasm] → 0.779 compartment density for ce [cell envelope] + 0.779 compartment density for cell [cell]. tx_cl_g2c_enzyme concentration (µmol), encoded by GEF1 [YJR040W].
- 0.061 Ala-tRNA(Ala) + 1.308 GTP + 1.962 H2O + 0.037 Asp-tRNA(Asp) + 0.052 Glu-tRNA(Glu) + 0.023 Phe-tRNA(Phe) + 0.048 Gly-tRNA(Gly) + 0.003 His-tRNA(His) + 0.042 Ile-tRNA(Ile) + 0.051 Lys-tRNA(Lys) + 0.049 Leu-tRNA(Leu) + 0.009 Met-tRNA(Met) + 0.039 Asn-tRNA(Asn) + 0.023 Pro-tRNA(Pro) + 0.027 Gln-tRNA(Gln) + 0.03 Arg-tRNA(Arg) + 0.047 Ser-tRNA(Ser) + 0.047 Thr-tRNA(Thr) + 0.058 Val-tRNA(Val) + 0.001 Trp-tRNA(Trp) + 0.007 Tyr-tRNA(Tyr) + 0.654 ATP → 0.061 tRNA(Ala) + 1.308 GDP + 1.962 phosphate + 2.616 H+ + 0.037 tRNA(Asp) + 0.052 tRNA(Glu) + 0.023 tRNA(Phe) + 0.048 tRNA(Gly) + 0.003 tRNA(His) + 0.042 tRNA(Ile) + 0.051 tRNA(Lys) + 0.049 tRNA(Leu) + 0.009 tRNA(Met) + 0.039 tRNA(Asn) + 0.023 tRNA(Pro) + 0.027 tRNA(Gln) + 0.03 tRNA(Arg) + 0.047 tRNA(Ser) + 0.047 tRNA(Thr) + 0.058 tRNA(Val) + 0.001 tRNA(Trp) + 0.007 tRNA(Tyr) + 0.654 capacity pm_translation + 0.654 ADP + 0.0327 capacity pm_folding + macromolecule YJR045C (P0CS90) in the cytoplasm. production reaction for YJR045C (µmol), no gene assigned.
- 0.03 Ala-tRNA(Ala) + 1.06 GTP + 1.59 H2O + 0.009 Cys-tRNA(Cys) + 0.032 Asp-tRNA(Asp) + 0.036 Glu-tRNA(Glu) + 0.022 Phe-tRNA(Phe) + 0.026 Gly-tRNA(Gly) + 0.014 His-tRNA(His) + 0.028 Ile-tRNA(Ile) + 0.037 Lys-tRNA(Lys) + 0.044 Leu-tRNA(Leu) + 0.013 Met-tRNA(Met) + 0.04 Asn-tRNA(Asn) + 0.022 Pro-tRNA(Pro) + 0.013 Gln-tRNA(Gln) + 0.029 Arg-tRNA(Arg) + 0.054 Ser-tRNA(Ser) + 0.028 Thr-tRNA(Thr) + 0.037 Val-tRNA(Val) + 0.005 Trp-tRNA(Trp) + 0.011 Tyr-tRNA(Tyr) + 0.53 ATP → 0.03 tRNA(Ala) + 1.06 GDP + 1.59 phosphate + 2.12 H+ + 0.009 tRNA(Cys) + 0.032 tRNA(Asp) + 0.036 tRNA(Glu) + 0.022 tRNA(Phe) + 0.026 tRNA(Gly) + 0.014 tRNA(His) + 0.028 tRNA(Ile) + 0.037 tRNA(Lys) + 0.044 tRNA(Leu) + 0.013 tRNA(Met) + 0.04 tRNA(Asn) + 0.022 tRNA(Pro) + 0.013 tRNA(Gln) + 0.029 tRNA(Arg) + 0.054 tRNA(Ser) + 0.028 tRNA(Thr) + 0.037 tRNA(Val) + 0.005 tRNA(Trp) + 0.011 tRNA(Tyr) + 0.53 capacity pm_translation + 0.53 ADP + 0.0265 capacity pm_folding + macromolecule YJR049C (P21373) in the cytoplasm. production reaction for YJR049C (µmol), no gene assigned.
- 6 macromolecule YJR049C (P21373) [cytoplasm] + 0.0178092 fwd efficiency r_0772_iso2_enzyme [cytoplasm] → 3.18 compartment density for c [cytoplasm] + 3.18 compartment density for cell [cell]. r_0772_iso2_enzyme concentration (µmol), encoded by UTR1 [YJR049C].
- 6 macromolecule YJR049C (P21373) [cytoplasm] + 178.092 fwd efficiency NADK_iso2_enzyme [cytoplasm] → 3.18 compartment density for c [cytoplasm] + 3.18 compartment density for cell [cell]. NADK_iso2_enzyme concentration (µmol), encoded by UTR1 [YJR049C].
- 6 macromolecule YJR049C (P21373) [cytoplasm] + 0.0164256 fwd efficiency NADKm_iso2_enzyme [cytoplasm] → 3.18 compartment density for c [cytoplasm] + 3.18 compartment density for cell [cell]. NADKm_iso2_enzyme concentration (µmol), encoded by UTR1 [YJR049C].
- 6 macromolecule YJR049C (P21373) [cytoplasm] + 178.092 fwd efficiency r_0771_iso2_enzyme [cytoplasm] → 3.18 compartment density for c [cytoplasm] + 3.18 compartment density for cell [cell]. r_0771_iso2_enzyme concentration (µmol), encoded by UTR1 [YJR049C].
- 0.022 Ala-tRNA(Ala) [cytoplasm] + 1.002 GTP [cytoplasm] + 2.004 H2O [cytoplasm] + 0.003 Cys-tRNA(Cys) [cytoplasm] + 0.029 Asp-tRNA(Asp) [cytoplasm] + 0.023 Glu-tRNA(Glu) [cytoplasm] + 0.016 Phe-tRNA(Phe) [cytoplasm] + 0.04 Gly-tRNA(Gly) [cytoplasm] + 0.012 His-tRNA(His) [cytoplasm] + 0.034 Ile-tRNA(Ile) [cytoplasm] + 0.04 Lys-tRNA(Lys) [cytoplasm] + 0.051 Leu-tRNA(Leu) [cytoplasm] + 0.013 Met-tRNA(Met) [cytoplasm] + 0.03 Asn-tRNA(Asn) [cytoplasm] + 0.015 Pro-tRNA(Pro) [cytoplasm] + 0.017 Gln-tRNA(Gln) [cytoplasm] + 0.02 Arg-tRNA(Arg) [cytoplasm] + 0.045 Ser-tRNA(Ser) [cytoplasm] + 0.035 Thr-tRNA(Thr) [cytoplasm] + 0.042 Val-tRNA(Val) [cytoplasm] + 0.002 Trp-tRNA(Trp) [cytoplasm] + 0.012 Tyr-tRNA(Tyr) [cytoplasm] + 0.001 FAD [cytoplasm] + 1.002 ATP [cytoplasm] + 0.501 ATP [mitochondrion] + 0.501 H2O [mitochondrion] → 0.022 tRNA(Ala) [cytoplasm] + 1.002 GDP [cytoplasm] + 2.004 phosphate [cytoplasm] + 2.505 H+ [cytoplasm] + 0.003 tRNA(Cys) [cytoplasm] + 0.029 tRNA(Asp) [cytoplasm] + 0.023 tRNA(Glu) [cytoplasm] + 0.016 tRNA(Phe) [cytoplasm] + 0.04 tRNA(Gly) [cytoplasm] + 0.012 tRNA(His) [cytoplasm] + 0.034 tRNA(Ile) [cytoplasm] + 0.04 tRNA(Lys) [cytoplasm] + 0.051 tRNA(Leu) [cytoplasm] + 0.013 tRNA(Met) [cytoplasm] + 0.03 tRNA(Asn) [cytoplasm] + 0.015 tRNA(Pro) [cytoplasm] + 0.017 tRNA(Gln) [cytoplasm] + 0.02 tRNA(Arg) [cytoplasm] + 0.045 tRNA(Ser) [cytoplasm] + 0.035 tRNA(Thr) [cytoplasm] + 0.042 tRNA(Val) [cytoplasm] + 0.002 tRNA(Trp) [cytoplasm] + 0.012 tRNA(Tyr) [cytoplasm] + 0.501 capacity pm_translation [cytoplasm] + 1.002 ADP [cytoplasm] + 0.02505 capacity pm_folding [cytoplasm] + 0.02505 capacity pm_tom_translocation [cytoplasm] + 0.501 ADP [mitochondrion] + 0.501 phosphate [mitochondrion] + 0.501 H+ [mitochondrion] + 0.02505 capacity pm_tim23_translocation [cytoplasm] + macromolecule YJR051W (P21375) [mitochondrion]. production reaction for YJR051W (µmol), no gene assigned.
- macromolecule YJR051W (P21375) [mitochondrion] + 2.502 fwd efficiency FRDxm_enzyme [cytoplasm] → 0.501 compartment density for m [mitochondrion] + 0.501 compartment density for cell [cell]. FRDxm_enzyme concentration (µmol), encoded by OSM1 [YJR051W].
- 0.007 Ala-tRNA(Ala) + 0.432 GTP + 0.648 H2O + 0.003 Cys-tRNA(Cys) + 0.019 Asp-tRNA(Asp) + 0.014 Glu-tRNA(Glu) + 0.01 Phe-tRNA(Phe) + 0.015 Gly-tRNA(Gly) + 0.003 His-tRNA(His) + 0.016 Ile-tRNA(Ile) + 0.021 Lys-tRNA(Lys) + 0.025 Leu-tRNA(Leu) + 0.005 Met-tRNA(Met) + 0.009 Asn-tRNA(Asn) + 0.005 Pro-tRNA(Pro) + 0.01 Gln-tRNA(Gln) + 0.008 Arg-tRNA(Arg) + 0.011 Ser-tRNA(Ser) + 0.013 Thr-tRNA(Thr) + 0.013 Val-tRNA(Val) + 0.003 Trp-tRNA(Trp) + 0.006 Tyr-tRNA(Tyr) + 0.216 ATP → 0.007 tRNA(Ala) + 0.432 GDP + 0.648 phosphate + 0.864 H+ + 0.003 tRNA(Cys) + 0.019 tRNA(Asp) + 0.014 tRNA(Glu) + 0.01 tRNA(Phe) + 0.015 tRNA(Gly) + 0.003 tRNA(His) + 0.016 tRNA(Ile) + 0.021 tRNA(Lys) + 0.025 tRNA(Leu) + 0.005 tRNA(Met) + 0.009 tRNA(Asn) + 0.005 tRNA(Pro) + 0.01 tRNA(Gln) + 0.008 tRNA(Arg) + 0.011 tRNA(Ser) + 0.013 tRNA(Thr) + 0.013 tRNA(Val) + 0.003 tRNA(Trp) + 0.006 tRNA(Tyr) + 0.216 capacity pm_translation + 0.216 ADP + 0.0108 capacity pm_folding + macromolecule YJR057W (P00572) in the cytoplasm. production reaction for YJR057W (µmol), no gene assigned.
- 2 macromolecule YJR057W (P00572) [cytoplasm] + 46.0029 fwd efficiency DTMPK_enzyme [cytoplasm] → 0.432 compartment density for c [cytoplasm] + 0.432 compartment density for cell [cell]. DTMPK_enzyme concentration (µmol), encoded by CDC8 [YJR057W].
- 0.02 Ala-tRNA(Ala) + 0.914 GTP + 1.371 H2O + 0.007 Cys-tRNA(Cys) + 0.034 Asp-tRNA(Asp) + 0.031 Glu-tRNA(Glu) + 0.027 Phe-tRNA(Phe) + 0.027 Gly-tRNA(Gly) + 0.006 His-tRNA(His) + 0.03 Ile-tRNA(Ile) + 0.039 Lys-tRNA(Lys) + 0.046 Leu-tRNA(Leu) + 0.01 Met-tRNA(Met) + 0.024 Asn-tRNA(Asn) + 0.02 Pro-tRNA(Pro) + 0.018 Gln-tRNA(Gln) + 0.012 Arg-tRNA(Arg) + 0.038 Ser-tRNA(Ser) + 0.025 Thr-tRNA(Thr) + 0.02 Val-tRNA(Val) + 0.006 Trp-tRNA(Trp) + 0.017 Tyr-tRNA(Tyr) + 0.457 ATP → 0.02 tRNA(Ala) + 0.914 GDP + 1.371 phosphate + 1.828 H+ + 0.007 tRNA(Cys) + 0.034 tRNA(Asp) + 0.031 tRNA(Glu) + 0.027 tRNA(Phe) + 0.027 tRNA(Gly) + 0.006 tRNA(His) + 0.03 tRNA(Ile) + 0.039 tRNA(Lys) + 0.046 tRNA(Leu) + 0.01 tRNA(Met) + 0.024 tRNA(Asn) + 0.02 tRNA(Pro) + 0.018 tRNA(Gln) + 0.012 tRNA(Arg) + 0.038 tRNA(Ser) + 0.025 tRNA(Thr) + 0.02 tRNA(Val) + 0.006 tRNA(Trp) + 0.017 tRNA(Tyr) + 0.457 capacity pm_translation + 0.457 ADP + 0.02285 capacity pm_folding + macromolecule YJR062C (P40354) in the cytoplasm. production reaction for YJR062C (µmol), no gene assigned.
- macromolecule YJR062C (P40354) [cytoplasm] + 82.242 fwd efficiency AMID_iso2_enzyme [cytoplasm] → 0.457 compartment density for c [cytoplasm] + 0.457 compartment density for cell [cell]. AMID_iso2_enzyme concentration (µmol), encoded by NTA1 [YJR062C].
- 0.008 Ala-tRNA(Ala) [cytoplasm] + 0.25 GTP [cytoplasm] + 0.375 H2O [cytoplasm] + 0.008 Cys-tRNA(Cys) [cytoplasm] + 0.006 Asp-tRNA(Asp) [cytoplasm] + 0.007 Glu-tRNA(Glu) [cytoplasm] + 0.005 Phe-tRNA(Phe) [cytoplasm] + 0.007 Gly-tRNA(Gly) [cytoplasm] + 0.001 His-tRNA(His) [cytoplasm] + 0.003 Ile-tRNA(Ile) [cytoplasm] + 0.012 Lys-tRNA(Lys) [cytoplasm] + 0.011 Leu-tRNA(Leu) [cytoplasm] + 0.002 Met-tRNA(Met) [cytoplasm] + 0.009 Asn-tRNA(Asn) [cytoplasm] + 0.004 Pro-tRNA(Pro) [cytoplasm] + 0.004 Gln-tRNA(Gln) [cytoplasm] + 0.003 Arg-tRNA(Arg) [cytoplasm] + 0.012 Ser-tRNA(Ser) [cytoplasm] + 0.01 Thr-tRNA(Thr) [cytoplasm] + 0.009 Val-tRNA(Val) [cytoplasm] + 0.004 Tyr-tRNA(Tyr) [cytoplasm] + 0.125 ATP [cytoplasm] → 0.008 tRNA(Ala) [cytoplasm] + 0.25 GDP [cytoplasm] + 0.375 phosphate [cytoplasm] + 0.5 H+ [cytoplasm] + 0.008 tRNA(Cys) [cytoplasm] + 0.006 tRNA(Asp) [cytoplasm] + 0.007 tRNA(Glu) [cytoplasm] + 0.005 tRNA(Phe) [cytoplasm] + 0.007 tRNA(Gly) [cytoplasm] + 0.001 tRNA(His) [cytoplasm] + 0.003 tRNA(Ile) [cytoplasm] + 0.012 tRNA(Lys) [cytoplasm] + 0.011 tRNA(Leu) [cytoplasm] + 0.002 tRNA(Met) [cytoplasm] + 0.009 tRNA(Asn) [cytoplasm] + 0.004 tRNA(Pro) [cytoplasm] + 0.004 tRNA(Gln) [cytoplasm] + 0.003 tRNA(Arg) [cytoplasm] + 0.012 tRNA(Ser) [cytoplasm] + 0.01 tRNA(Thr) [cytoplasm] + 0.009 tRNA(Val) [cytoplasm] + 0.004 tRNA(Tyr) [cytoplasm] + 0.125 capacity pm_translation [cytoplasm] + 0.125 ADP [cytoplasm] + 0.00625 capacity pm_folding [cytoplasm] + macromolecule YJR063W (P32529) [nucleus]. production reaction for YJR063W (µmol), no gene assigned.
- 0.018 Ala-tRNA(Ala) + 0.394 GTP + 0.591 H2O + 0.001 Cys-tRNA(Cys) + 0.011 Asp-tRNA(Asp) + 0.016 Glu-tRNA(Glu) + 0.015 Phe-tRNA(Phe) + 0.014 Gly-tRNA(Gly) + 0.004 His-tRNA(His) + 0.012 Ile-tRNA(Ile) + 0.017 Lys-tRNA(Lys) + 0.016 Leu-tRNA(Leu) + 0.004 Met-tRNA(Met) + 0.014 Asn-tRNA(Asn) + 0.006 Pro-tRNA(Pro) + 0.007 Gln-tRNA(Gln) + 0.005 Arg-tRNA(Arg) + 0.009 Ser-tRNA(Ser) + 0.011 Thr-tRNA(Thr) + 0.01 Val-tRNA(Val) + 0.002 Trp-tRNA(Trp) + 0.005 Tyr-tRNA(Tyr) + 0.001 Mg(2+) + 0.197 ATP → 0.018 tRNA(Ala) + 0.394 GDP + 0.591 phosphate + 0.788 H+ + 0.001 tRNA(Cys) + 0.011 tRNA(Asp) + 0.016 tRNA(Glu) + 0.015 tRNA(Phe) + 0.014 tRNA(Gly) + 0.004 tRNA(His) + 0.012 tRNA(Ile) + 0.017 tRNA(Lys) + 0.016 tRNA(Leu) + 0.004 tRNA(Met) + 0.014 tRNA(Asn) + 0.006 tRNA(Pro) + 0.007 tRNA(Gln) + 0.005 tRNA(Arg) + 0.009 tRNA(Ser) + 0.011 tRNA(Thr) + 0.01 tRNA(Val) + 0.002 tRNA(Trp) + 0.005 tRNA(Tyr) + 0.197 capacity pm_translation + 0.197 ADP + 0.00985 capacity pm_folding + macromolecule YJR069C (P47119) in the cytoplasm. production reaction for YJR069C (µmol), no gene assigned.
- macromolecule YJR069C (P47119) [cytoplasm] + 20.97 fwd efficiency NTPP7_enzyme [cytoplasm] → 0.197 compartment density for c [cytoplasm] + 0.197 compartment density for cell [cell]. NTPP7_enzyme concentration (µmol), encoded by HAM1 [YJR069C].
- macromolecule YJR069C (P47119) [cytoplasm] + 20.97 fwd efficiency NTPP1_enzyme [cytoplasm] → 0.197 compartment density for c [cytoplasm] + 0.197 compartment density for cell [cell]. NTPP1_enzyme concentration (µmol), encoded by HAM1 [YJR069C].
- macromolecule YJR069C (P47119) [cytoplasm] + 20.97 fwd efficiency DUTPDP_iso2_enzyme [cytoplasm] → 0.197 compartment density for c [cytoplasm] + 0.197 compartment density for cell [cell]. DUTPDP_iso2_enzyme concentration (µmol), encoded by HAM1 [YJR069C].
- macromolecule YJR069C (P47119) [cytoplasm] + 29.88 fwd efficiency NTP10_enzyme [cytoplasm] → 0.197 compartment density for c [cytoplasm] + 0.197 compartment density for cell [cell]. NTP10_enzyme concentration (µmol), encoded by HAM1 [YJR069C].
- macromolecule YJR069C (P47119) [cytoplasm] + 20.97 fwd efficiency NTPP5_enzyme [cytoplasm] → 0.197 compartment density for c [cytoplasm] + 0.197 compartment density for cell [cell]. NTPP5_enzyme concentration (µmol), encoded by HAM1 [YJR069C].
- macromolecule YJR069C (P47119) [cytoplasm] + 20.97 fwd efficiency r_4269_enzyme [cytoplasm] + 20.97 rev efficiency r_4269_enzyme [cytoplasm] → 0.197 compartment density for c [cytoplasm] + 0.197 compartment density for cell [cell]. r_4269_enzyme concentration (µmol), encoded by HAM1 [YJR069C].
- 0.014 Ala-tRNA(Ala) [cytoplasm] + 0.412 GTP [cytoplasm] + 0.618 H2O [cytoplasm] + 0.004 Cys-tRNA(Cys) [cytoplasm] + 0.005 Asp-tRNA(Asp) [cytoplasm] + 0.009 Glu-tRNA(Glu) [cytoplasm] + 0.011 Phe-tRNA(Phe) [cytoplasm] + 0.017 Gly-tRNA(Gly) [cytoplasm] + 0.003 His-tRNA(His) [cytoplasm] + 0.014 Ile-tRNA(Ile) [cytoplasm] + 0.013 Lys-tRNA(Lys) [cytoplasm] + 0.021 Leu-tRNA(Leu) [cytoplasm] + 0.012 Met-tRNA(Met) [cytoplasm] + 0.008 Asn-tRNA(Asn) [cytoplasm] + 0.006 Pro-tRNA(Pro) [cytoplasm] + 0.008 Gln-tRNA(Gln) [cytoplasm] + 0.007 Arg-tRNA(Arg) [cytoplasm] + 0.014 Ser-tRNA(Ser) [cytoplasm] + 0.011 Thr-tRNA(Thr) [cytoplasm] + 0.015 Val-tRNA(Val) [cytoplasm] + 0.003 Trp-tRNA(Trp) [cytoplasm] + 0.011 Tyr-tRNA(Tyr) [cytoplasm] + 0.206 ATP [cytoplasm] → 0.014 tRNA(Ala) [cytoplasm] + 0.412 GDP [cytoplasm] + 0.618 phosphate [cytoplasm] + 0.824 H+ [cytoplasm] + 0.004 tRNA(Cys) [cytoplasm] + 0.005 tRNA(Asp) [cytoplasm] + 0.009 tRNA(Glu) [cytoplasm] + 0.011 tRNA(Phe) [cytoplasm] + 0.017 tRNA(Gly) [cytoplasm] + 0.003 tRNA(His) [cytoplasm] + 0.014 tRNA(Ile) [cytoplasm] + 0.013 tRNA(Lys) [cytoplasm] + 0.021 tRNA(Leu) [cytoplasm] + 0.012 tRNA(Met) [cytoplasm] + 0.008 tRNA(Asn) [cytoplasm] + 0.006 tRNA(Pro) [cytoplasm] + 0.008 tRNA(Gln) [cytoplasm] + 0.007 tRNA(Arg) [cytoplasm] + 0.014 tRNA(Ser) [cytoplasm] + 0.011 tRNA(Thr) [cytoplasm] + 0.015 tRNA(Val) [cytoplasm] + 0.003 tRNA(Trp) [cytoplasm] + 0.011 tRNA(Tyr) [cytoplasm] + 0.206 capacity pm_translation [cytoplasm] + 0.206 ADP [cytoplasm] + 0.0103 capacity pm_folding [cytoplasm] + macromolecule YJR073C (P05375) [endoplasmic reticulum]. production reaction for YJR073C (µmol), no gene assigned.
- macromolecule YJR073C (P05375) [endoplasmic reticulum] + 11.4143 fwd efficiency r_2502_enzyme [cytoplasm] → 0.206 compartment density for er [endoplasmic reticulum] + 0.206 compartment density for cell [cell]. r_2502_enzyme concentration (µmol), encoded by OPI3 [YJR073C].
- macromolecule YJR073C (P05375) [endoplasmic reticulum] + 10.296 fwd efficiency r_2511_enzyme [cytoplasm] → 0.206 compartment density for er [endoplasmic reticulum] + 0.206 compartment density for cell [cell]. r_2511_enzyme concentration (µmol), encoded by OPI3 [YJR073C].
- macromolecule YJR073C (P05375) [endoplasmic reticulum] + 11.4143 fwd efficiency r_2504_enzyme [cytoplasm] → 0.206 compartment density for er [endoplasmic reticulum] + 0.206 compartment density for cell [cell]. r_2504_enzyme concentration (µmol), encoded by OPI3 [YJR073C].
- macromolecule YJR073C (P05375) [endoplasmic reticulum] + 11.4143 fwd efficiency r_2501_enzyme [cytoplasm] → 0.206 compartment density for er [endoplasmic reticulum] + 0.206 compartment density for cell [cell]. r_2501_enzyme concentration (µmol), encoded by OPI3 [YJR073C].
- macromolecule YJR073C (P05375) [endoplasmic reticulum] + 11.4143 fwd efficiency r_2509_enzyme [cytoplasm] → 0.206 compartment density for er [endoplasmic reticulum] + 0.206 compartment density for cell [cell]. r_2509_enzyme concentration (µmol), encoded by OPI3 [YJR073C].
- macromolecule YJR073C (P05375) [endoplasmic reticulum] + 11.4143 fwd efficiency r_2500_enzyme [cytoplasm] → 0.206 compartment density for er [endoplasmic reticulum] + 0.206 compartment density for cell [cell]. r_2500_enzyme concentration (µmol), encoded by OPI3 [YJR073C].
- macromolecule YJR073C (P05375) [endoplasmic reticulum] + 10.296 fwd efficiency r_2497_enzyme [cytoplasm] → 0.206 compartment density for er [endoplasmic reticulum] + 0.206 compartment density for cell [cell]. r_2497_enzyme concentration (µmol), encoded by OPI3 [YJR073C].
- macromolecule YJR073C (P05375) [endoplasmic reticulum] + 10.296 fwd efficiency r_2503_enzyme [cytoplasm] → 0.206 compartment density for er [endoplasmic reticulum] + 0.206 compartment density for cell [cell]. r_2503_enzyme concentration (µmol), encoded by OPI3 [YJR073C].
- macromolecule YJR073C (P05375) [endoplasmic reticulum] + 10.296 fwd efficiency r_2499_enzyme [cytoplasm] → 0.206 compartment density for er [endoplasmic reticulum] + 0.206 compartment density for cell [cell]. r_2499_enzyme concentration (µmol), encoded by OPI3 [YJR073C].
- macromolecule YJR073C (P05375) [endoplasmic reticulum] + 11.4143 fwd efficiency r_2496_enzyme [cytoplasm] → 0.206 compartment density for er [endoplasmic reticulum] + 0.206 compartment density for cell [cell]. r_2496_enzyme concentration (µmol), encoded by OPI3 [YJR073C].
- macromolecule YJR073C (P05375) [endoplasmic reticulum] + 10.296 fwd efficiency r_2498_enzyme [cytoplasm] → 0.206 compartment density for er [endoplasmic reticulum] + 0.206 compartment density for cell [cell]. r_2498_enzyme concentration (µmol), encoded by OPI3 [YJR073C].
- macromolecule YJR073C (P05375) [endoplasmic reticulum] + 11.4143 fwd efficiency r_2510_enzyme [cytoplasm] → 0.206 compartment density for er [endoplasmic reticulum] + 0.206 compartment density for cell [cell]. r_2510_enzyme concentration (µmol), encoded by OPI3 [YJR073C].
- macromolecule YJR073C (P05375) [endoplasmic reticulum] + 11.4143 fwd efficiency r_2508_enzyme [cytoplasm] → 0.206 compartment density for er [endoplasmic reticulum] + 0.206 compartment density for cell [cell]. r_2508_enzyme concentration (µmol), encoded by OPI3 [YJR073C].
- macromolecule YJR073C (P05375) [endoplasmic reticulum] + 10.296 fwd efficiency r_2505_enzyme [cytoplasm] → 0.206 compartment density for er [endoplasmic reticulum] + 0.206 compartment density for cell [cell]. r_2505_enzyme concentration (µmol), encoded by OPI3 [YJR073C].